Glycolysis / Gluconeogenesis in Zymomonas mobilis subsp. mobilis (strain ATCC 31821 / ZM4 / CP4)
Subsystem of Path2Models BMID000000141262, a genome-scale metabolic model of Zymomonas mobilis subsp. mobilis (strain ATCC 31821 / ZM4 / CP4). It holds 34 reactions and 23 genes.
The model assigns no subsystems; reactions are grouped by the KEGG pathway of their KEGG reaction, so a group may be only a fragment of its pathway. Arrows are two-way because the pipeline did not curate directions.

1. D-fructose-1,6-bisphosphate D-glyceraldehyde-3-phosphate-lyase (glycerone-phosphate-forming) (MNXR2184_i), EC 4.1.2.13
   D-fructofuranose 1,6-bisphosphate(4-) ⇌ D-glyceraldehyde 3-phosphate + glycerone phosphate  (intracellular)
   Genes: ZMO0179

2. D-glyceraldehyde-3-phosphate:NAD+ oxidoreductase (phosphorylating) (MNXR2549_i), EC 1.2.1.12, 1.2.1.13, 1.2.1.59
   H(+) + NADH(2-) + 3-phosphonato-D-glyceroyl phosphate(4-) ⇌ D-glyceraldehyde 3-phosphate + NAD(+) + phosphate  (intracellular)
   Genes: ZMO0177

3. D-glyceraldehyde-3-phosphate aldose-ketose-isomerase (MNXR5115_i), EC 5.3.1.1
   glycerone phosphate ⇌ D-glyceraldehyde 3-phosphate  (intracellular)
   Genes: ZMO0465

4. D-glyceraldehyde-3-phosphate:NADP+ oxidoreductase (phosphorylating) (MNXR2550_i), EC 1.2.1.13, 1.2.1.59
   H(+) + 3-phosphonato-D-glyceroyl phosphate(4-) + NADPH ⇌ NADP(+) + D-glyceraldehyde 3-phosphate + phosphate  (intracellular)
   Genes: ZMO0177

5. Ethanol:NADP+ oxidoreductase (MNXR649_i), EC 1.1.1.1, 1.1.1.184, 1.1.1.191, 1.1.1.2, 1.1.1.21, 1.1.1.215, 1.1.1.263, 1.1.1.265, 1.1.1.283, 1.1.1.71, 1.1.1.72, 1.1.1.79, 1.1.1.91
   H(+) + NADPH + acetaldehyde ⇌ ethanol + NADP(+)  (intracellular)
   Genes: ZMO1236 or ZMO1596 or ZMO1722

6. ethanol:NAD+ oxidoreductase (MNXR648_i), EC 1.1.1.1, 1.1.1.6, 1.1.1.71, 1.1.1.78
   H(+) + NADH(2-) + acetaldehyde ⇌ ethanol + NAD(+)  (intracellular)
   Genes: ZMO1236 or ZMO1596 or ZMO1722

7. ethanol:cytochrome c oxidoreductase (MNXR59803_i), EC 1.1.2.8
   2 H(+) + 2 ferrocytochrome c + acetaldehyde ⇌ 2 ferricytochrome c + ethanol  (intracellular)
   Genes: ZMO1236 or ZMO1596 or ZMO1722

8. ethanol:cytochrome c oxidoreductase (MNXR61040_i), EC 1.1.2.7
   2 H(+) + 2 a reduced cytochrome cL + acetaldehyde ⇌ ethanol + 2 Cytochrome cL  (intracellular)
   Genes: ZMO1236 or ZMO1596 or ZMO1722

9. enzyme N6-(dihydrolipoyl)lysine:NAD+ oxidoreductase (MNXR60456_i), EC 1.8.1.4
   H(+) + NADH(2-) + Enzyme N6-(lipoyl)lysine ⇌ dihydrolipoylprotein + NAD(+)  (intracellular)
   Genes: ZMO0512 or ZMO0510 or ZMO1605 or ZMO1606

10. acetyl-CoA:enzyme N6-(dihydrolipoyl)lysine S-acetyltransferase (MNXR15075_i), EC 2.3.1.12
   dihydrolipoylprotein + acetyl-CoA(4-) ⇌ CoA + [Dihydrolipoyllysine-residue acetyltransferase] S-acetyldihydrolipoyllysine  (intracellular)
   Genes: ZMO0510 or ZMO0512 or ZMO1605 or ZMO1606

11. R03270 (MNXR59470_i), EC 1.2.4.1
   H(+) + [Dihydrolipoyllysine-residue acetyltransferase] S-acetyldihydrolipoyllysine + Thiamine diphosphate ⇌ 2-Hydroxyethyl-ThPP + Enzyme N6-(lipoyl)lysine  (intracellular)
   Genes: ZMO1605 or ZMO1606 or ZMO0510 or ZMO0512

12. pyruvate:thiamin diphosphate acetaldehydetransferase (decarboxylating) (MNXR59103_i), EC 1.2.4.1, 2.2.1.6, 4.1.1.1
   H(+) + H(+) + pyruvate + Thiamine diphosphate ⇌ CO(2) + 2-Hydroxyethyl-ThPP  (intracellular)
   Genes: ZMO1605 or ZMO1606 or ZMO0687 or ZMO1139 or ZMO1140 or ZMO0510 or ZMO0512

13. pyruvate:ferredoxin 2-oxidoreductase (CoA-acetylating) (MNXR56605_i), EC 1.2.7.-, 1.2.7.1
   H(+) + CO(2) + reduced ferredoxin + acetyl-CoA(4-) ⇌ CoA + oxidized ferredoxin + pyruvate  (intracellular)
   Genes: ZMO0510 or ZMO0512 or ZMO1570 or ZMO1605 or ZMO1606

14. ATP:pyruvate 2-O-phosphotransferase (MNXR4545_i), EC 2.7.1.40
   pyruvate + ATP ⇌ H(+) + ADP + phosphoenolpyruvate  (intracellular)
   Genes: ZMO0152

15. 2-phospho-D-glycerate hydro-lyase (phosphoenolpyruvate-forming) (MNXR1898_i), EC 4.2.1.11
   H2O + phosphoenolpyruvate ⇌ 2-phospho-D-glycerate  (intracellular)
   Genes: ZMO1608

16. 2-Phospho-D-glycerate 2,3-phosphomutase (MNXR4195_i), EC 5.4.2.1, 5.4.2.4
   3-phospho-D-glycerate ⇌ 2-phospho-D-glycerate  (intracellular)
   Genes: ZMO1240

17. ATP:oxaloacetate carboxy-lyase (transphosphorylating;phosphoenolpyruvate-forming) (MNXR4383_i), EC 4.1.1.49
   CO(2) + ADP + phosphoenolpyruvate ⇌ ATP + oxaloacetate  (intracellular)
   Genes: ZMO1496

18. GTP:oxaloacetate carboxy-lyase (adding GTP;phosphoenolpyruvate-forming) (MNXR55831_i), EC 4.1.1.32
   H(+) + oxaloacetate + GTP ⇌ CO(2) + GDP(2-) + phosphoenolpyruvate  (intracellular)
   Genes: ZMO1496

19. ITP:oxaloacetate carboxy-lyase (adding ITP; phosphoenolpyruvate-forming) (MNXR57656_i), EC 4.1.1.32, 4.1.1.49
   H(+) + CO(2) + phosphoenolpyruvate + IDP ⇌ ITP(3-) + oxaloacetate  (intracellular)
   Genes: ZMO1496

20. D-Fructose-1,6-bisphosphate 1-phosphohydrolase (MNXR39683_i), EC 3.1.3.11
   H2O + D-fructofuranose 1,6-bisphosphate(4-) ⇌ beta-D-fructofuranose 6-phosphate(2-) + phosphate  (intracellular)
   Genes: ZMO0482

21. alpha-D-Glucose 6-phosphate ketol-isomerase (MNXR35757_i), EC 5.3.1.9
   beta-D-fructofuranose 6-phosphate(2-) ⇌ alpha-D-glucose 6-phosphate(2-)  (intracellular)
   Genes: ZMO1212

22. alpha-D-Glucose 6-phosphate ketol-isomerase (MNXR6501_i), EC 5.1.3.15, 5.3.1.9
   alpha-D-glucose 6-phosphate(2-) ⇌ beta-D-glucose 6-phosphate(2-)  (intracellular)
   Genes: ZMO1212

23. D-glucose-6-phosphate aldose-ketose-isomerase (MNXR31472_i), EC 5.3.1.9
   beta-D-fructofuranose 6-phosphate(2-) ⇌ beta-D-glucose 6-phosphate(2-)  (intracellular)
   Genes: ZMO1212

24. ATP:beta-D-glucose 6-phosphotransferase (MNXR5673_i), EC 2.7.1.1, 2.7.1.2
   H(+) + beta-D-glucose 6-phosphate(2-) + ADP ⇌ beta-D-glucose + ATP  (intracellular)
   Genes: ZMO0369

25. D-glucose 1-epimerase (MNXR6549_i), EC 5.1.3.3
   beta-D-glucose ⇌ alpha-D-glucose  (intracellular)
   Genes: ZMO0889

26. ATP:alpha-D-glucose 6-phosphotransferase (MNXR14890_i), EC 2.7.1.1, 2.7.1.2
   H(+) + alpha-D-glucose 6-phosphate(2-) + ADP ⇌ ATP + alpha-D-glucose  (intracellular)
   Genes: ZMO0369

27. alpha-D-Glucose 6-phosphate phosphohydrolase (MNXR14892_i), EC 3.1.3.9
   H2O + alpha-D-glucose 6-phosphate(2-) ⇌ phosphate + alpha-D-glucose  (intracellular)
   Genes: ZMO0369

28. Polyphosphate:D-glucose 6-phosphotransferase (MNXR14977_i), EC 2.7.1.63
   an oligophosphate + alpha-D-glucose ⇌ an oligophosphate + alpha-D-glucose 6-phosphate(2-)  (intracellular)
   Genes: ZMO0369

29. Polyphosphate:D-glucose 6-phosphotransferase (MNXR14975_i), EC 2.7.1.63
   beta-D-glucose + an oligophosphate ⇌ an oligophosphate + beta-D-glucose 6-phosphate(2-)  (intracellular)
   Genes: ZMO0369

30. ADP:D-glucose 6-phosphotransferase (MNXR18585_i), EC 2.7.1.147
   H(+) + AMP + beta-D-glucose 6-phosphate(2-) ⇌ beta-D-glucose + ADP  (intracellular)
   Genes: ZMO0369

31. ADP:D-glucose 6-phosphotransferase (MNXR18584_i), EC 2.7.1.147
   H(+) + AMP + alpha-D-glucose 6-phosphate(2-) ⇌ ADP + alpha-D-glucose  (intracellular)
   Genes: ZMO0369

32. ATP:D-fructose-6-phosphate 1-phosphotransferase (MNXR39694_i), EC 2.7.1.11
   H(+) + D-fructofuranose 1,6-bisphosphate(4-) + ADP ⇌ ATP + beta-D-fructofuranose 6-phosphate(2-)  (intracellular)
   Genes: ZMO0482

33. ADP:D-fructose-6-phosphate 1-phosphotransferase (MNXR39702_i), EC 2.7.1.146
   H(+) + AMP + D-fructofuranose 1,6-bisphosphate(4-) ⇌ ADP + beta-D-fructofuranose 6-phosphate(2-)  (intracellular)
   Genes: ZMO0482

34. ATP:3-phospho-D-glycerate 1-phosphotransferase (MNXR4189_i), EC 2.7.2.3
   3-phosphonato-D-glyceroyl phosphate(4-) + ADP ⇌ 3-phospho-D-glycerate + ATP  (intracellular)
   Genes: ZMO0178